Skeletal Muscle ['T3(81360)'] (ACabbia/tissueModels-distance): O-Glycan biosynthesis
Organism: an organism or community that the file does not name
7 reactions and 20 genes.
The model file names no subsystems; reactions are grouped by the subsystem or pathway that their identifiers have in BiGG, VMH, KEGG or MetaCyc, so a group may be only a fragment of its pathway.

1. GalNAc transferase, Golgi apparatus (GALNTg)
   protein-linked serine or threonine residue (O-glycosylation site) + UDP-N-acetyl-D-galactosamine(2-) => 0.2 Tn antigen + H+ + UDP(3-)  (Golgi apparatus)
   Genes: HGNC:19873 or HGNC:19875 or HGNC:19877 or HGNC:21531 or HGNC:22946 or HGNC:23242 or HGNC:4123 or HGNC:4124 or HGNC:4125 or HGNC:4126 or HGNC:4127 or HGNC:4128 or HGNC:4129 or HGNC:4130 or HGNC:4131

2. Core 3 beta-GlcNAc-transferase, Golgi apparatus (CORE3GTg), EC 2.4.1.147
   Tn antigen + UDP-N-acetyl-alpha-D-glucosamine(2-) => Core 3 + H+ + UDP(3-)  (Golgi apparatus)
   Genes: HGNC:24141

3. Core 4 beta6-GalNAc-transferase, Golgi apparatus (CORE4GTg), EC 2.4.1.148
   Core 3 + UDP-N-acetyl-alpha-D-glucosamine(2-) => Core 4 + H+ + UDP(3-)  (Golgi apparatus)
   Genes: HGNC:4205

4. Core 6 beta-GlcNAc-transferase A, Golgi apparatus (CORE6GTg)
   Tn antigen + UDP-N-acetyl-alpha-D-glucosamine(2-) => Core 6 + H+ + UDP(3-)  (Golgi apparatus)
   Genes: HGNC:4203

5. N-acetylgalactosamine 4-beta-galactosyltransferase, Golgi apparatus (N4Tg)
   Core 6 + UDP-D-galactose(2-) => F1alpha + H+ + UDP(3-)  (Golgi apparatus)

6. N-acetylgalactosamine 3-beta-galactosyltransferase, Golgi apparatus (N3Tg), EC 2.4.1.122
   Tn antigen + UDP-D-galactose(2-) => T antigen (core 1) + H+ + UDP(3-)  (Golgi apparatus)
   Genes: HGNC:24337

7. Core 2 acetylglucosaminyltransferase, Golgi apparatus (CORE2GTg), EC 2.4.1.102
   T antigen (core 1) + UDP-N-acetyl-alpha-D-glucosamine(2-) => Core 2 + H+ + UDP(3-)  (Golgi apparatus)
   Genes: HGNC:17973 or HGNC:4203 or HGNC:4205

Genes: HGNC:17973, HGNC:4203, HGNC:4205, HGNC:24141, HGNC:19873, HGNC:19875, HGNC:19877, HGNC:21531, HGNC:22946, HGNC:23242, HGNC:4123, HGNC:4124, HGNC:4125, HGNC:4126, HGNC:4127, HGNC:4128, HGNC:4129, HGNC:4130, HGNC:4131, HGNC:24337